One subsystem of SRR9219826.asm1 (Gibbons-Lab/2021_microbiome_course_data), a genome-scale metabolic model of an organism or community that the file does not name: 22 reactions and 9 genes.
The model file names no subsystems; reactions are grouped by the subsystem or pathway that their identifiers have in BiGG, VMH, KEGG or MetaCyc, so a group may be only a fragment of its pathway.

1. D-alanine-D-alanine dipeptidase, EC 3.4.13.22
   D-Alanyl-D-alanine + H2O -> 2 D-Alanine  (cytosol)
   Genes: k141_55_31

2. L-alanyl-gamma-L-glutamate peptidase, EC 3.4.13.18
   L-alanine-L-glutamate + H2O -> L-Alanine + L-Glutamate  (cytosol)

3. Murein D,D-endopeptidase (murein3px4p) (periplasm)
   H2O + Two disacharide linked murein units, tripeptide crosslinked tetrapeptide (A2pm->D-ala) (middle of chain) -> Two linked disacharide tetrapeptide and tripeptide murein units (uncrosslinked, middle of chain)  (periplasm)

4. Murein lytic transglycosylase (murein4p3p) (periplasm)
   Two linked disacharide tetrapeptide and tripeptide murein units (uncrosslinked, middle of chain) -> N-Acetyl-D-glucosamine(anhydrous)N-Acetylmuramyl-tripeptide + N-Acetyl-D-glucosamine(anhydrous)N-Acetylmuramyl-tetrapeptide  (periplasm)

5. N-Acetyl-D-glucosamine(anhydrous)N-Acetylmuramyl-tripeptide amidase (periplasm)
   N-Acetyl-D-glucosamine(anhydrous)N-Acetylmuramyl-tripeptide + H2O -> L-alanine-D-glutamate-meso-2,6-diaminoheptanedioate + N-Acetyl-D-glucosamine(anhydrous)N-Acetylmuramic acid  (periplasm)

6. Tripeptide (LalaDgluMdap) transport via ABC system (periplasm)
   L-alanine-D-glutamate-meso-2,6-diaminoheptanedioate [periplasm] + ATP [cytosol] + H2O [cytosol] -> L-alanine-D-glutamate-meso-2,6-diaminoheptanedioate [cytosol] + ADP [cytosol] + H+ [cytosol] + Phosphate [cytosol]
   Genes: k141_20_120 or (k141_20_120 and k141_20_122 and k141_55_149) or (k141_20_120 and k141_20_91 and k141_55_149) or (k141_20_120 and k141_39_358 and k141_55_149) or (k141_20_122 and k141_55_149 and k141_55_150) or (k141_39_358 and k141_55_149 and k141_55_150)

7. UDP-N-acetylmuramate:L-alanyl-gamma-D-glutamyl-meso-diaminopimelate ligase
   L-alanine-D-glutamate-meso-2,6-diaminoheptanedioate + ATP + UDP-N-acetylmuramate -> ADP + H+ + Phosphate + UDP-N-acetylmuramoyl-L-alanyl-D-gamma-glutamyl-meso-2,6-diaminopimelate  (cytosol)
   Genes: k141_20_129

8. GlcNAc-anhMurNAc transport in via proton symport (periplasm)
   N-Acetyl-D-glucosamine(anhydrous)N-Acetylmuramic acid [periplasm] + H+ [periplasm] -> N-Acetyl-D-glucosamine(anhydrous)N-Acetylmuramic acid [cytosol] + H+ [cytosol]

9. N-Acetyl-D-glucosamine(anhydrous)N-Acetylmuramyl beta -1,4-N-acetylglucosaminidase
   N-Acetyl-D-glucosamine(anhydrous)N-Acetylmuramic acid + H2O -> N-Acetyl-D-glucosamine + 1,6-anhydrous-N-Acetylmuramate  (cytosol)
   Genes: k141_41_11

10. N-acetylglucosamine kinase, EC 2.7.1.59
   N-Acetyl-D-glucosamine + ATP -> N-Acetyl-D-glucosamine 6-phosphate + ADP + H+  (cytosol)

11. 1,6-anhydrous-N-Acetylmuramate kinase
   1,6-anhydrous-N-Acetylmuramate + ATP + H2O -> N-acetylmuramate 6-phosphate + ADP + H+  (cytosol)

12. GlcNAc-anhMurNAc tripeptide transport in via proton symport (periplasm)
   N-Acetyl-D-glucosamine(anhydrous)N-Acetylmuramyl-tripeptide [periplasm] + H+ [periplasm] -> N-Acetyl-D-glucosamine(anhydrous)N-Acetylmuramyl-tripeptide [cytosol] + H+ [cytosol]

13. N-Acetyl-D-glucosamine(anhydrous)N-Acetylmuramyl-tripeptide beta -1,4-N-acetylglucosaminidase
   N-Acetyl-D-glucosamine(anhydrous)N-Acetylmuramyl-tripeptide + H2O -> N-Acetyl-D-glucosamine + 1,6-anhydrous-N-Acetylmuramyl-tripeptide  (cytosol)
   Genes: k141_41_11

14. Anhydrous-N-Acetylmuramyl-tripeptide amidase
   1,6-anhydrous-N-Acetylmuramyl-tripeptide + H2O -> L-alanine-D-glutamate-meso-2,6-diaminoheptanedioate + 1,6-anhydrous-N-Acetylmuramate  (cytosol)

15. N-Acetyl-D-glucosamine(anhydrous)N-Acetylmuramyl-tetrapeptide amidase (periplasm)
   N-Acetyl-D-glucosamine(anhydrous)N-Acetylmuramyl-tetrapeptide + H2O -> L-alanine-D-glutamate-meso-2,6-diaminoheptanedioate-D-alanine + N-Acetyl-D-glucosamine(anhydrous)N-Acetylmuramic acid  (periplasm)

16. Tetrapeptide (LalaDgluMdapDala) transport via ABC system (periplasm)
   L-alanine-D-glutamate-meso-2,6-diaminoheptanedioate-D-alanine [periplasm] + ATP [cytosol] + H2O [cytosol] -> L-alanine-D-glutamate-meso-2,6-diaminoheptanedioate-D-alanine [cytosol] + ADP [cytosol] + H+ [cytosol] + Phosphate [cytosol]
   Genes: k141_20_120 or (k141_20_120 and k141_20_122 and k141_55_149) or (k141_20_120 and k141_20_91 and k141_55_149) or (k141_20_120 and k141_39_358 and k141_55_149) or (k141_20_122 and k141_55_149 and k141_55_150) or (k141_39_358 and k141_55_149 and k141_55_150)

17. UDP-N-acetylmuramate:L-alanyl-gamma-D-glutamyl-meso-diaminopimelate-D-alanine ligase
   L-alanine-D-glutamate-meso-2,6-diaminoheptanedioate-D-alanine + ATP + UDP-N-acetylmuramate -> ADP + H+ + Phosphate + UDP-N-acetylmuramoyl-L-alanyl-D-gamma-glutamyl-meso-2,6-diaminopimelate-D-alanine  (cytosol)
   Genes: k141_20_129

18. UDP-N-acetylmuramoyl-L-alanyl-D-gamma-glutamyl-meso-2,6-diaminopimelate-D-alanine L,D-carboxypeptidase
   H2O + UDP-N-acetylmuramoyl-L-alanyl-D-gamma-glutamyl-meso-2,6-diaminopimelate-D-alanine -> D-Alanine + UDP-N-acetylmuramoyl-L-alanyl-D-gamma-glutamyl-meso-2,6-diaminopimelate  (cytosol)

19. GlcNAc-anhMurNAc tetrapeptide transport in via proton symport (periplasm)
   N-Acetyl-D-glucosamine(anhydrous)N-Acetylmuramyl-tetrapeptide [periplasm] + H+ [periplasm] -> N-Acetyl-D-glucosamine(anhydrous)N-Acetylmuramyl-tetrapeptide [cytosol] + H+ [cytosol]

20. N-Acetyl-D-glucosamine(anhydrous)N-Acetylmuramyl-tetrapeptide beta -1,4-N-acetylglucosaminidase
   N-Acetyl-D-glucosamine(anhydrous)N-Acetylmuramyl-tetrapeptide + H2O -> N-Acetyl-D-glucosamine + 1,6-anhydrous-N-Acetylmuramyl-tetrapeptide  (cytosol)
   Genes: k141_41_11

21. Anhydrous-N-Acetylmuramyl-tetrapeptide amidase
   1,6-anhydrous-N-Acetylmuramyl-tetrapeptide + H2O -> L-alanine-D-glutamate-meso-2,6-diaminoheptanedioate-D-alanine + 1,6-anhydrous-N-Acetylmuramate  (cytosol)

22. Murein L,D-endopeptidase (murein5px3p) (periplasm)
   H2O + Two disacharide linked murein units, pentapeptide corsslinked tripeptide (A2pm->A2pm) (middle of chain) -> Two linked disacharide pentapeptide and tripeptide murein units (uncrosslinked, middle of chain)  (periplasm)

Subsystem: Murein Recycling